D-Glutamine and D-glutamate metabolism in Prevotella nigrescens F0103
Subsystem of 702439.159 (emmamglass/PATHGENN), a genome-scale metabolic model of Prevotella nigrescens F0103. It holds 3 reactions and 3 genes.
The model file names no subsystems; reactions are grouped by the subsystem or pathway that their identifiers have in BiGG, VMH, KEGG or MetaCyc, so a group may be only a fragment of its pathway.
The model names genes by KEGG entries, such as pit:PIN17_A0678. These are probably homologs, not this organism's own genes.

1. Glutamate Racemase, EC 5.1.1.3
   L-Glutamate <-> D-Glutamate  (cytosol)
   Genes: pit:PIN17_A0678

2. UDP-N-acetylmuramoyl-L-alanine:D-glutamate ligase(ADP-forming), EC 6.3.2.9
   UDP-N-acetylmuramoyl-L-alanine + ATP + D-Glutamate -> UDP-N-acetylmuramoyl-L-alanyl-D-glutamate + ADP + Phosphate + H+  (cytosol)
   Genes: pit:PIN17_A0317

3. UDP-N-acetylmuramate:L-alanine ligase (ADP-forming), EC 6.3.2.8
   ATP + L-Alanine + UDP-MurNAc -> ADP + Phosphate + H+ + UDP-N-acetylmuramoyl-L-alanine  (cytosol)
   Genes: pit:PIN17_A0314